ecModel (SysBioChalmers/EnzymeConstrained_humanModels): Pyruvate metabolism
Organism: Homo sapiens
141 reactions and 52 genes.

1. HMR_8517, EC 4.2.3.3
   GAP => methylglyoxal + Pi  (cytosol)

2. (arm) (arm_HMR_3853)
   GSH + methylglyoxal => pmet_HMR_3853  (cytosol)
   Genes: GLO1 or GLOD4

3. (No1) (HMR_3853No1)
   pmet_HMR_3853 [cytosol] + 2.4582e-07 prot_Q04760 [extracellular] => (R)-S-lactoylglutathione [cytosol]
   Genes: GLO1

4. (arm) (arm_HMR_3857)
   (R)-S-lactoylglutathione + H2O => pmet_HMR_3857  (cytosol)
   Genes: HAGH or HAGHL

5. (No1) (HMR_3857No1)
   pmet_HMR_3857 [cytosol] + 1.5964e-07 prot_Q16775 [extracellular] => D-lactate [cytosol] + GSH [cytosol] + H+ [cytosol]
   Genes: HAGH

6. (arm) (arm_HMR_3859)
   D-lactate [cytosol] + 2 ferricytochrome C [mitochondria] => pmet_HMR_3859 [cytosol]
   Genes: LDHD or CYB5D1

7. (No1) (HMR_3859No1)
   pmet_HMR_3859 [cytosol] + 1.8519e-07 prot_Q86WU2 [extracellular] => 2 ferrocytochrome C [mitochondria] + 2 H+ [cytosol] + pyruvate [cytosol]
   Genes: LDHD

8. (reversible) (No1) (HMR_8512_REVNo1)
   H+ [cytosol] + NADH [cytosol] + pyruvate [cytosol] + 1.8519e-07 prot_Q86WU2 [extracellular] => D-lactate [cytosol] + NAD+ [cytosol]
   Genes: LDHD

9. (No1) (HMR_8512No1)
   D-lactate [cytosol] + NAD+ [cytosol] + 1.8519e-07 prot_Q86WU2 [extracellular] => H+ [cytosol] + NADH [cytosol] + pyruvate [cytosol]
   Genes: LDHD

10. (No2) (HMR_3859No2)
   pmet_HMR_3859 [cytosol] + 1.8519e-07 prot_Q6P9G0 [extracellular] => 2 ferrocytochrome C [mitochondria] + 2 H+ [cytosol] + pyruvate [cytosol]
   Genes: CYB5D1

11. (reversible) (arm) (arm_HMR_8502_REV)
   D-lactaldehyde + GSH + NAD+ => pmet_HMR_8502_REV  (cytosol)
   Genes: ADHFE1 or ADH6 or ADH1A or ADH7 or ADH1B or ADH5 or ADH4 or ADH1C

12. (reversible) (No1) (HMR_8502_REVNo1)
   0.0064977 prot_Q8IWW8 [extracellular] + pmet_HMR_8502_REV [cytosol] => (R)-S-lactoylglutathione [cytosol] + H+ [cytosol] + NADH [cytosol]
   Genes: ADHFE1

13. (arm) (arm_HMR_8502)
   (R)-S-lactoylglutathione + H+ + NADH => pmet_HMR_8502  (cytosol)
   Genes: ADHFE1 or ADH6 or ADH1A or ADH7 or ADH1B or ADH5 or ADH4 or ADH1C

14. (No1) (HMR_8502No1)
   0.0064977 prot_Q8IWW8 [extracellular] + pmet_HMR_8502 [cytosol] => D-lactaldehyde [cytosol] + GSH [cytosol] + NAD+ [cytosol]
   Genes: ADHFE1

15. (arm) (arm_HMR_8504)
   D-lactaldehyde + H2O + NAD+ => pmet_HMR_8504  (cytosol)
   Genes: ALDH3A2 or ALDH2 or ALDH1B1 or ALDH9A1 or ALDH7A1

16. (No1) (HMR_8504No1)
   7.9365e-05 prot_P51648 [extracellular] + pmet_HMR_8504 [cytosol] => D-lactate [cytosol] + 2 H+ [cytosol] + NADH [cytosol]
   Genes: ALDH3A2

17. (No2) (HMR_8504No2)
   7.9365e-05 prot_P05091 [extracellular] + pmet_HMR_8504 [cytosol] => D-lactate [cytosol] + 2 H+ [cytosol] + NADH [cytosol]
   Genes: ALDH2

18. (No3) (HMR_8504No3)
   7.9365e-05 prot_P30837 [extracellular] + pmet_HMR_8504 [cytosol] => D-lactate [cytosol] + 2 H+ [cytosol] + NADH [cytosol]
   Genes: ALDH1B1

19. (No4) (HMR_8504No4)
   7.9365e-05 prot_P49189 [extracellular] + pmet_HMR_8504 [cytosol] => D-lactate [cytosol] + 2 H+ [cytosol] + NADH [cytosol]
   Genes: ALDH9A1

20. (No5) (HMR_8504No5)
   7.9365e-05 prot_P49419 [extracellular] + pmet_HMR_8504 [cytosol] => D-lactate [cytosol] + 2 H+ [cytosol] + NADH [cytosol]
   Genes: ALDH7A1

21. (arm) (arm_HMR_8509)
   D-lactaldehyde + H+ + NADPH => pmet_HMR_8509  (cytosol)
   Genes: AKR7A2 or AKR1B1 or AKR1A1

22. (No1) (HMR_8509No1)
   1.5518e-06 prot_O43488 [extracellular] + pmet_HMR_8509 [cytosol] => NADP+ [cytosol] + propane-1,2-diol [cytosol]
   Genes: AKR7A2

23. (arm) (arm_HMR_8507)
   NAD+ + propane-1,2-diol => pmet_HMR_8507  (cytosol)
   Genes: ADHFE1 or ADH6 or PTGR3 or ADH1A or ADH7 or ADH1B or ADH5 or ADH4 or ADH1C

24. (No1) (HMR_8507No1)
   0.0064977 prot_Q8IWW8 [extracellular] + pmet_HMR_8507 [cytosol] => D-lactaldehyde [cytosol] + H+ [cytosol] + NADH [cytosol]
   Genes: ADHFE1

25. (No2) (HMR_8507No2)
   0.00038742 prot_P28332 [extracellular] + pmet_HMR_8507 [cytosol] => D-lactaldehyde [cytosol] + H+ [cytosol] + NADH [cytosol]
   Genes: ADH6

26. (No3) (HMR_8507No3)
   0.00057249 prot_Q8N4Q0 [extracellular] + pmet_HMR_8507 [cytosol] => D-lactaldehyde [cytosol] + H+ [cytosol] + NADH [cytosol]
   Genes: PTGR3

27. (No4) (HMR_8507No4)
   0.00038742 prot_P07327 [extracellular] + pmet_HMR_8507 [cytosol] => D-lactaldehyde [cytosol] + H+ [cytosol] + NADH [cytosol]
   Genes: ADH1A

28. (No5) (HMR_8507No5)
   0.00038742 prot_P40394 [extracellular] + pmet_HMR_8507 [cytosol] => D-lactaldehyde [cytosol] + H+ [cytosol] + NADH [cytosol]
   Genes: ADH7

29. (No6) (HMR_8507No6)
   0.00038742 prot_P00325 [extracellular] + pmet_HMR_8507 [cytosol] => D-lactaldehyde [cytosol] + H+ [cytosol] + NADH [cytosol]
   Genes: ADH1B

30. (No7) (HMR_8507No7)
   1.5288e-07 prot_P11766 [extracellular] + pmet_HMR_8507 [cytosol] => D-lactaldehyde [cytosol] + H+ [cytosol] + NADH [cytosol]
   Genes: ADH5

31. (No8) (HMR_8507No8)
   0.00038742 prot_P08319 [extracellular] + pmet_HMR_8507 [cytosol] => D-lactaldehyde [cytosol] + H+ [cytosol] + NADH [cytosol]
   Genes: ADH4

32. (No9) (HMR_8507No9)
   0.00038742 prot_P00326 [extracellular] + pmet_HMR_8507 [cytosol] => D-lactaldehyde [cytosol] + H+ [cytosol] + NADH [cytosol]
   Genes: ADH1C

33. (arm) (arm_HMR_8508)
   NAD+ + propane-1,2-diol => pmet_HMR_8508  (cytosol)
   Genes: ADHFE1 or ADH6 or PTGR3 or ADH1A or ADH7 or ADH1B or ADH5 or ADH4 or ADH1C

34. (No1) (HMR_8508No1)
   0.0064977 prot_Q8IWW8 [extracellular] + pmet_HMR_8508 [cytosol] => H+ [cytosol] + lactaldehyde [cytosol] + NADH [cytosol]
   Genes: ADHFE1

35. (arm) (arm_HMR_3855)
   H+ + lactaldehyde + NADPH => pmet_HMR_3855  (cytosol)
   Genes: AKR1B1 or AKR1B10

36. (No1) (HMR_3855No1)
   1.9425e-06 prot_P15121 [extracellular] + pmet_HMR_3855 [cytosol] => NADP+ [cytosol] + propane-1,2-diol [cytosol]
   Genes: AKR1B1

37. (No2) (HMR_3855No2)
   1.5518e-06 prot_O60218 [extracellular] + pmet_HMR_3855 [cytosol] => NADP+ [cytosol] + propane-1,2-diol [cytosol]
   Genes: AKR1B10

38. (arm) (arm_HMR_8503)
   H2O + lactaldehyde + NAD+ => pmet_HMR_8503  (cytosol)
   Genes: ALDH3B1 or ALDH3A2 or ALDH3A1 or ALDH3B2 or ALDH9A1 or ALDH7A1 or ALDH1A3

39. (No1) (HMR_8503No1)
   6.132e-06 prot_P43353 [extracellular] + pmet_HMR_8503 [cytosol] => 2 H+ [cytosol] + L-lactate [cytosol] + NADH [cytosol]
   Genes: ALDH3B1

40. (arm) (arm_HMR_8514)
   2 ferricytochrome C [mitochondria] + L-lactate [cytosol] => pmet_HMR_8514 [mitochondria]
   Genes: LDHD or CYB5D1

41. (No1) (HMR_8514No1)
   0.0023803 prot_Q86WU2 [extracellular] + pmet_HMR_8514 [mitochondria] => 2 ferrocytochrome C [mitochondria] + 2 H+ [cytosol] + pyruvate [cytosol]
   Genes: LDHD

42. (No2) (HMR_8514No2)
   0.0023803 prot_Q6P9G0 [extracellular] + pmet_HMR_8514 [mitochondria] => 2 ferrocytochrome C [mitochondria] + 2 H+ [cytosol] + pyruvate [cytosol]
   Genes: CYB5D1

43. (No2) (HMR_8503No2)
   7.9365e-05 prot_P51648 [extracellular] + pmet_HMR_8503 [cytosol] => 2 H+ [cytosol] + L-lactate [cytosol] + NADH [cytosol]
   Genes: ALDH3A2

44. (No3) (HMR_8503No3)
   6.132e-06 prot_P30838 [extracellular] + pmet_HMR_8503 [cytosol] => 2 H+ [cytosol] + L-lactate [cytosol] + NADH [cytosol]
   Genes: ALDH3A1

45. (No4) (HMR_8503No4)
   6.132e-06 prot_P48448 [extracellular] + pmet_HMR_8503 [cytosol] => 2 H+ [cytosol] + L-lactate [cytosol] + NADH [cytosol]
   Genes: ALDH3B2

46. (No5) (HMR_8503No5)
   7.9365e-05 prot_P49189 [extracellular] + pmet_HMR_8503 [cytosol] => 2 H+ [cytosol] + L-lactate [cytosol] + NADH [cytosol]
   Genes: ALDH9A1

47. (No6) (HMR_8503No6)
   7.9365e-05 prot_P49419 [extracellular] + pmet_HMR_8503 [cytosol] => 2 H+ [cytosol] + L-lactate [cytosol] + NADH [cytosol]
   Genes: ALDH7A1

48. (No7) (HMR_8503No7)
   6.132e-06 prot_P47895 [extracellular] + pmet_HMR_8503 [cytosol] => 2 H+ [cytosol] + L-lactate [cytosol] + NADH [cytosol]
   Genes: ALDH1A3

49. (No2) (HMR_8508No2)
   0.00038742 prot_P28332 [extracellular] + pmet_HMR_8508 [cytosol] => H+ [cytosol] + lactaldehyde [cytosol] + NADH [cytosol]
   Genes: ADH6

50. (No3) (HMR_8508No3)
   0.00057249 prot_Q8N4Q0 [extracellular] + pmet_HMR_8508 [cytosol] => H+ [cytosol] + lactaldehyde [cytosol] + NADH [cytosol]
   Genes: PTGR3

51. (No4) (HMR_8508No4)
   0.00038742 prot_P07327 [extracellular] + pmet_HMR_8508 [cytosol] => H+ [cytosol] + lactaldehyde [cytosol] + NADH [cytosol]
   Genes: ADH1A

52. (No5) (HMR_8508No5)
   0.00038742 prot_P40394 [extracellular] + pmet_HMR_8508 [cytosol] => H+ [cytosol] + lactaldehyde [cytosol] + NADH [cytosol]
   Genes: ADH7

53. (No6) (HMR_8508No6)
   0.00038742 prot_P00325 [extracellular] + pmet_HMR_8508 [cytosol] => H+ [cytosol] + lactaldehyde [cytosol] + NADH [cytosol]
   Genes: ADH1B

54. (No7) (HMR_8508No7)
   1.5288e-07 prot_P11766 [extracellular] + pmet_HMR_8508 [cytosol] => H+ [cytosol] + lactaldehyde [cytosol] + NADH [cytosol]
   Genes: ADH5

55. (No8) (HMR_8508No8)
   0.00038742 prot_P08319 [extracellular] + pmet_HMR_8508 [cytosol] => H+ [cytosol] + lactaldehyde [cytosol] + NADH [cytosol]
   Genes: ADH4

56. (No9) (HMR_8508No9)
   0.00038742 prot_P00326 [extracellular] + pmet_HMR_8508 [cytosol] => H+ [cytosol] + lactaldehyde [cytosol] + NADH [cytosol]
   Genes: ADH1C

57. (No2) (HMR_8509No2)
   1.9425e-06 prot_P15121 [extracellular] + pmet_HMR_8509 [cytosol] => NADP+ [cytosol] + propane-1,2-diol [cytosol]
   Genes: AKR1B1

58. (No3) (HMR_8509No3)
   2.0276e-05 prot_P14550 [extracellular] + pmet_HMR_8509 [cytosol] => NADP+ [cytosol] + propane-1,2-diol [cytosol]
   Genes: AKR1A1

59. (No2) (HMR_8502No2)
   3.1281e-05 prot_P28332 [extracellular] + pmet_HMR_8502 [cytosol] => D-lactaldehyde [cytosol] + GSH [cytosol] + NAD+ [cytosol]
   Genes: ADH6

60. (No3) (HMR_8502No3)
   3.1281e-05 prot_P07327 [extracellular] + pmet_HMR_8502 [cytosol] => D-lactaldehyde [cytosol] + GSH [cytosol] + NAD+ [cytosol]
   Genes: ADH1A

61. (No4) (HMR_8502No4)
   3.1281e-05 prot_P40394 [extracellular] + pmet_HMR_8502 [cytosol] => D-lactaldehyde [cytosol] + GSH [cytosol] + NAD+ [cytosol]
   Genes: ADH7

62. (No5) (HMR_8502No5)
   3.1281e-05 prot_P00325 [extracellular] + pmet_HMR_8502 [cytosol] => D-lactaldehyde [cytosol] + GSH [cytosol] + NAD+ [cytosol]
   Genes: ADH1B

63. (No6) (HMR_8502No6)
   5.4466e-07 prot_P11766 [extracellular] + pmet_HMR_8502 [cytosol] => D-lactaldehyde [cytosol] + GSH [cytosol] + NAD+ [cytosol]
   Genes: ADH5

64. (No7) (HMR_8502No7)
   3.1281e-05 prot_P08319 [extracellular] + pmet_HMR_8502 [cytosol] => D-lactaldehyde [cytosol] + GSH [cytosol] + NAD+ [cytosol]
   Genes: ADH4

65. (No8) (HMR_8502No8)
   3.1281e-05 prot_P00326 [extracellular] + pmet_HMR_8502 [cytosol] => D-lactaldehyde [cytosol] + GSH [cytosol] + NAD+ [cytosol]
   Genes: ADH1C

66. (reversible) (No2) (HMR_8502_REVNo2)
   0.00038742 prot_P28332 [extracellular] + pmet_HMR_8502_REV [cytosol] => (R)-S-lactoylglutathione [cytosol] + H+ [cytosol] + NADH [cytosol]
   Genes: ADH6

67. (reversible) (No3) (HMR_8502_REVNo3)
   0.00038742 prot_P07327 [extracellular] + pmet_HMR_8502_REV [cytosol] => (R)-S-lactoylglutathione [cytosol] + H+ [cytosol] + NADH [cytosol]
   Genes: ADH1A

68. (reversible) (No4) (HMR_8502_REVNo4)
   0.00038742 prot_P40394 [extracellular] + pmet_HMR_8502_REV [cytosol] => (R)-S-lactoylglutathione [cytosol] + H+ [cytosol] + NADH [cytosol]
   Genes: ADH7

69. (reversible) (No5) (HMR_8502_REVNo5)
   0.00038742 prot_P00325 [extracellular] + pmet_HMR_8502_REV [cytosol] => (R)-S-lactoylglutathione [cytosol] + H+ [cytosol] + NADH [cytosol]
   Genes: ADH1B

70. (reversible) (No6) (HMR_8502_REVNo6)
   1.5288e-07 prot_P11766 [extracellular] + pmet_HMR_8502_REV [cytosol] => (R)-S-lactoylglutathione [cytosol] + H+ [cytosol] + NADH [cytosol]
   Genes: ADH5

71. (reversible) (No7) (HMR_8502_REVNo7)
   0.00038742 prot_P08319 [extracellular] + pmet_HMR_8502_REV [cytosol] => (R)-S-lactoylglutathione [cytosol] + H+ [cytosol] + NADH [cytosol]
   Genes: ADH4

72. (reversible) (No8) (HMR_8502_REVNo8)
   0.00038742 prot_P00326 [extracellular] + pmet_HMR_8502_REV [cytosol] => (R)-S-lactoylglutathione [cytosol] + H+ [cytosol] + NADH [cytosol]
   Genes: ADH1C

73. (No2) (HMR_3857No2)
   pmet_HMR_3857 [cytosol] + 1.5964e-07 prot_Q6PII5 [extracellular] => D-lactate [cytosol] + GSH [cytosol] + H+ [cytosol]
   Genes: HAGHL

74. (No2) (HMR_3853No2)
   pmet_HMR_3853 [cytosol] + 2.4582e-07 prot_Q9HC38 [extracellular] => (R)-S-lactoylglutathione [cytosol]
   Genes: GLOD4

75. (arm) (arm_HMR_3854)
   H+ + methylglyoxal + NADH => pmet_HMR_3854  (cytosol)
   Genes: AKR1B1 or AKR1B10

76. (No1) (HMR_3854No1)
   0.00064599 prot_P15121 [extracellular] + pmet_HMR_3854 [cytosol] => lactaldehyde [cytosol] + NAD+ [cytosol]
   Genes: AKR1B1

77. (No2) (HMR_3854No2)
   5.4466e-07 prot_O60218 [extracellular] + pmet_HMR_3854 [cytosol] => lactaldehyde [cytosol] + NAD+ [cytosol]
   Genes: AKR1B10

78. (arm) (arm_HMR_8497)
   H+ + methylglyoxal + NADPH => pmet_HMR_8497  (cytosol)
   Genes: AKR7A2 or AKR1B1 or AKR1A1

79. (No1) (HMR_8497No1)
   1.5518e-06 prot_O43488 [extracellular] + pmet_HMR_8497 [cytosol] => hydroxyacetone [cytosol] + NADP+ [cytosol]
   Genes: AKR7A2

80. (No1) (HMR_8499No1)
   H+ [cytosol] + hydroxyacetone [cytosol] + NADPH [cytosol] + O2 [cytosol] + 1.177e-05 prot_P05181 [extracellular] => 2 H2O [cytosol] + methylglyoxal [cytosol] + NADP+ [cytosol]
   Genes: CYP2E1

81. (No1) (HMR_8501No1)
   H+ [cytosol] + methylglyoxal [cytosol] + NADPH [cytosol] + 3.3029e-06 prot_Q9UBQ7 [extracellular] => D-lactaldehyde [cytosol] + NADP+ [cytosol]
   Genes: GRHPR

82. (arm) (arm_HMR_8500)
   H+ + hydroxyacetone + NADPH => pmet_HMR_8500  (cytosol)
   Genes: AKR7A2 or AKR1B1 or AKR1A1

83. (No1) (HMR_8500No1)
   1.5518e-06 prot_O43488 [extracellular] + pmet_HMR_8500 [cytosol] => NADP+ [cytosol] + propane-1,2-diol [cytosol]
   Genes: AKR7A2

84. (No2) (HMR_8500No2)
   1.9425e-06 prot_P15121 [extracellular] + pmet_HMR_8500 [cytosol] => NADP+ [cytosol] + propane-1,2-diol [cytosol]
   Genes: AKR1B1

85. (No3) (HMR_8500No3)
   4.2735e-05 prot_P14550 [extracellular] + pmet_HMR_8500 [cytosol] => NADP+ [cytosol] + propane-1,2-diol [cytosol]
   Genes: AKR1A1

86. (No2) (HMR_8497No2)
   0.00064599 prot_P15121 [extracellular] + pmet_HMR_8497 [cytosol] => hydroxyacetone [cytosol] + NADP+ [cytosol]
   Genes: AKR1B1

87. (No3) (HMR_8497No3)
   4.2735e-05 prot_P14550 [extracellular] + pmet_HMR_8497 [cytosol] => hydroxyacetone [cytosol] + NADP+ [cytosol]
   Genes: AKR1A1

88. (arm) (arm_HMR_1568)
   acetaldehyde + H2O + NAD+ => pmet_HMR_1568  (cytosol)
   Genes: ALDH3B1 or ALDH3A1 or ALDH3B2 or ALDH1A3

89. (No1) (HMR_1568No1)
   6.132e-06 prot_P43353 [extracellular] + pmet_HMR_1568 [cytosol] => acetate [cytosol] + 2 H+ [cytosol] + NADH [cytosol]
   Genes: ALDH3B1

90. (No2) (HMR_1568No2)
   6.132e-06 prot_P30838 [extracellular] + pmet_HMR_1568 [cytosol] => acetate [cytosol] + 2 H+ [cytosol] + NADH [cytosol]
   Genes: ALDH3A1

91. (No3) (HMR_1568No3)
   6.132e-06 prot_P48448 [extracellular] + pmet_HMR_1568 [cytosol] => acetate [cytosol] + 2 H+ [cytosol] + NADH [cytosol]
   Genes: ALDH3B2

92. (No4) (HMR_1568No4)
   6.132e-06 prot_P47895 [extracellular] + pmet_HMR_1568 [cytosol] => acetate [cytosol] + 2 H+ [cytosol] + NADH [cytosol]
   Genes: ALDH1A3

93. (arm) (arm_HMR_4087)
   malate + NAD+ => pmet_HMR_4087  (mitochondria)
   Genes: ME2 or ME3

94. (No1) (HMR_4087No1)
   pmet_HMR_4087 [mitochondria] + 5.0505e-06 prot_P23368 [extracellular] => CO2 [mitochondria] + NADH [mitochondria] + pyruvate [mitochondria]
   Genes: ME2

95. (No1) (HMR_4143No1)
   ATP [mitochondria] + HCO3- [mitochondria] + pyruvate [mitochondria] + 0.00099206 prot_P11498 [extracellular] => ADP [mitochondria] + H+ [mitochondria] + OAA [mitochondria] + Pi [mitochondria]
   Genes: PC

96. (No1) (HMR_4103No1)
   GTP [mitochondria] + OAA [mitochondria] + 5.144e-06 prot_Q16822 [extracellular] => CO2 [mitochondria] + GDP [mitochondria] + PEP [mitochondria]
   Genes: PCK2

97. (arm) (arm_HMR_4280)
   H+ + NADH + pyruvate => pmet_HMR_4280  (mitochondria)
   Genes: LDHB or LDHA or UEVLD or LDHC or LDHAL6A or LDHAL6B

98. (No1) (HMR_4280No1)
   1.0046e-06 prot_P07195 [extracellular] + pmet_HMR_4280 [mitochondria] => L-lactate [mitochondria] + NAD+ [mitochondria]
   Genes: LDHB

99. (reversible) (arm) (arm_HMR_4280_REV)
   L-lactate + NAD+ => pmet_HMR_4280_REV  (mitochondria)
   Genes: LDHB or LDHA or UEVLD or LDHC or LDHAL6A or LDHAL6B

100. (reversible) (No1) (HMR_4280_REVNo1)
   4.6296e-06 prot_P07195 [extracellular] + pmet_HMR_4280_REV [mitochondria] => H+ [mitochondria] + NADH [mitochondria] + pyruvate [mitochondria]
   Genes: LDHB

101. (reversible) (No2) (HMR_4280_REVNo2)
   4.6296e-06 prot_P00338 [extracellular] + pmet_HMR_4280_REV [mitochondria] => H+ [mitochondria] + NADH [mitochondria] + pyruvate [mitochondria]
   Genes: LDHA

102. (reversible) (No3) (HMR_4280_REVNo3)
   4.6296e-06 prot_Q8IX04 [extracellular] + pmet_HMR_4280_REV [mitochondria] => H+ [mitochondria] + NADH [mitochondria] + pyruvate [mitochondria]
   Genes: UEVLD

103. (reversible) (No4) (HMR_4280_REVNo4)
   4.6296e-06 prot_P07864 [extracellular] + pmet_HMR_4280_REV [mitochondria] => H+ [mitochondria] + NADH [mitochondria] + pyruvate [mitochondria]
   Genes: LDHC

104. (reversible) (No5) (HMR_4280_REVNo5)
   4.6296e-06 prot_Q6ZMR3 [extracellular] + pmet_HMR_4280_REV [mitochondria] => H+ [mitochondria] + NADH [mitochondria] + pyruvate [mitochondria]
   Genes: LDHAL6A

105. (reversible) (No6) (HMR_4280_REVNo6)
   4.6296e-06 prot_Q9BYZ2 [extracellular] + pmet_HMR_4280_REV [mitochondria] => H+ [mitochondria] + NADH [mitochondria] + pyruvate [mitochondria]
   Genes: LDHAL6B

106. (No2) (HMR_4280No2)
   1.0046e-06 prot_P00338 [extracellular] + pmet_HMR_4280 [mitochondria] => L-lactate [mitochondria] + NAD+ [mitochondria]
   Genes: LDHA

107. (No3) (HMR_4280No3)
   1.0046e-06 prot_Q8IX04 [extracellular] + pmet_HMR_4280 [mitochondria] => L-lactate [mitochondria] + NAD+ [mitochondria]
   Genes: UEVLD

108. (No4) (HMR_4280No4)
   1.0046e-06 prot_P07864 [extracellular] + pmet_HMR_4280 [mitochondria] => L-lactate [mitochondria] + NAD+ [mitochondria]
   Genes: LDHC

109. (No5) (HMR_4280No5)
   1.0046e-06 prot_Q6ZMR3 [extracellular] + pmet_HMR_4280 [mitochondria] => L-lactate [mitochondria] + NAD+ [mitochondria]
   Genes: LDHAL6A

110. (No6) (HMR_4280No6)
   1.0046e-06 prot_Q9BYZ2 [extracellular] + pmet_HMR_4280 [mitochondria] => L-lactate [mitochondria] + NAD+ [mitochondria]
   Genes: LDHAL6B

111. (No2) (HMR_4087No2)
   pmet_HMR_4087 [mitochondria] + 5.4466e-06 prot_Q16798 [extracellular] => CO2 [mitochondria] + NADH [mitochondria] + pyruvate [mitochondria]
   Genes: ME3

112. (arm) (arm_HMR_4089)
   malate + NADP+ => pmet_HMR_4089  (cytosol)
   Genes: RWDD2A or ME1

113. (No1) (HMR_4089No1)
   pmet_HMR_4089 [cytosol] + 2.0455e-06 prot_Q9UIY3 [extracellular] => CO2 [cytosol] + NADPH [cytosol] + pyruvate [cytosol]
   Genes: RWDD2A

114. (No2) (HMR_4089No2)
   pmet_HMR_4089 [cytosol] + 2.0455e-06 prot_P48163 [extracellular] => CO2 [cytosol] + NADPH [cytosol] + pyruvate [cytosol]
   Genes: ME1

115. (arm) (arm_HMR_4091)
   malate + NADP+ => pmet_HMR_4091  (mitochondria)
   Genes: ME2 or ME3

116. (No1) (HMR_4091No1)
   5.0505e-06 prot_P23368 [extracellular] + pmet_HMR_4091 [mitochondria] => CO2 [mitochondria] + NADPH [mitochondria] + pyruvate [mitochondria]
   Genes: ME2

117. (No2) (HMR_4091No2)
   2.0455e-06 prot_Q16798 [extracellular] + pmet_HMR_4091 [mitochondria] => CO2 [mitochondria] + NADPH [mitochondria] + pyruvate [mitochondria]
   Genes: ME3

118. (No1) (HMR_4093No1)
   acetyl-CoA [cytosol] + H2O [cytosol] + 3.8261e-05 prot_Q8WYK0 [extracellular] => acetate [cytosol] + CoA [cytosol] + H+ [cytosol]
   Genes: ACOT12

119. (No1) (HMR_4095No1)
   acetyl-CoA [mitochondria] + H2O [mitochondria] + 3.8261e-05 prot_Q8WYK0 [extracellular] => acetate [mitochondria] + CoA [mitochondria] + H+ [mitochondria]
   Genes: ACOT12

120. (No1) (HMR_4101No1)
   GTP [cytosol] + OAA [cytosol] + 5.144e-06 prot_P35558 [extracellular] => CO2 [cytosol] + GDP [cytosol] + PEP [cytosol]
   Genes: PCK1

121. (arm) (arm_HMR_4193)
   CDP + H+ + PEP => pmet_HMR_4193  (cytosol)
   Genes: PKM or PKLR or ENSG00000262785

122. (No1) (HMR_4193No1)
   2.3501e-07 prot_P14618 [extracellular] + pmet_HMR_4193 [cytosol] => CTP [cytosol] + pyruvate [cytosol]
   Genes: PKM

123. (No2) (HMR_4193No2)
   2.3501e-07 prot_P30613 [extracellular] + pmet_HMR_4193 [cytosol] => CTP [cytosol] + pyruvate [cytosol]
   Genes: PKLR

124. (No1) (HMR_8498No1)
   acetone [cytosol] + H+ [cytosol] + NADPH [cytosol] + O2 [cytosol] + 1.177e-05 prot_P05181 [extracellular] => H2O [cytosol] + hydroxyacetone [cytosol] + NADP+ [cytosol]
   Genes: CYP2E1

125. (arm) (arm_HMR_8506)
   H2O + lactaldehyde + NAD+ => pmet_HMR_8506  (mitochondria)
   Genes: ALDH3A2 or ALDH2 or ALDH1B1 or ALDH9A1 or ALDH7A1

126. (No1) (HMR_8506No1)
   7.9365e-05 prot_P51648 [extracellular] + pmet_HMR_8506 [mitochondria] => 2 H+ [mitochondria] + L-lactate [mitochondria] + NADH [mitochondria]
   Genes: ALDH3A2

127. (No2) (HMR_8506No2)
   7.9365e-05 prot_P05091 [extracellular] + pmet_HMR_8506 [mitochondria] => 2 H+ [mitochondria] + L-lactate [mitochondria] + NADH [mitochondria]
   Genes: ALDH2

128. (No3) (HMR_8506No3)
   7.9365e-05 prot_P30837 [extracellular] + pmet_HMR_8506 [mitochondria] => 2 H+ [mitochondria] + L-lactate [mitochondria] + NADH [mitochondria]
   Genes: ALDH1B1

129. (No4) (HMR_8506No4)
   7.9365e-05 prot_P49189 [extracellular] + pmet_HMR_8506 [mitochondria] => 2 H+ [mitochondria] + L-lactate [mitochondria] + NADH [mitochondria]
   Genes: ALDH9A1

130. (No5) (HMR_8506No5)
   7.9365e-05 prot_P49419 [extracellular] + pmet_HMR_8506 [mitochondria] => 2 H+ [mitochondria] + L-lactate [mitochondria] + NADH [mitochondria]
   Genes: ALDH7A1

131. (arm) (arm_HMR_8511)
   (R)-S-lactoylglutathione + H2O => pmet_HMR_8511  (mitochondria)
   Genes: HAGH or HAGHL

132. (No1) (HMR_8511No1)
   1.5964e-07 prot_Q16775 [extracellular] + pmet_HMR_8511 [mitochondria] => D-lactate [mitochondria] + GSH [mitochondria] + H+ [mitochondria]
   Genes: HAGH

133. (No2) (HMR_8511No2)
   1.5964e-07 prot_Q6PII5 [extracellular] + pmet_HMR_8511 [mitochondria] => D-lactate [mitochondria] + GSH [mitochondria] + H+ [mitochondria]
   Genes: HAGHL

134. (No1) (HMR_8516No1)
   DHAP [cytosol] + 4.085e-05 prot_Q13825 [extracellular] => methylglyoxal [cytosol] + Pi [cytosol]
   Genes: AUH

135. Lactaldehyde Dehydrogenase, Mitochondrial (arm) (arm_LCADi_Dm)
   H2O + NAD+ + D-lactaldehyde => pmet_LCADi_Dm  (mitochondria)
   Genes: ALDH18A1 or ALDH2 or ALDH5A1 or ALDH6A1 or ALDH1B1 or ALDH4A1

136. Lactaldehyde Dehydrogenase, Mitochondrial (No1) (LCADi_DmNo1)
   3.1271e-06 prot_P54886 [extracellular] + pmet_LCADi_Dm [mitochondria] => D-lactate [mitochondria] + 2 H+ [mitochondria] + NADH [mitochondria]
   Genes: ALDH18A1

137. Lactaldehyde Dehydrogenase, Mitochondrial (No2) (LCADi_DmNo2)
   7.9365e-05 prot_P05091 [extracellular] + pmet_LCADi_Dm [mitochondria] => D-lactate [mitochondria] + 2 H+ [mitochondria] + NADH [mitochondria]
   Genes: ALDH2

138. Lactaldehyde Dehydrogenase, Mitochondrial (No3) (LCADi_DmNo3)
   4.0258e-06 prot_P51649 [extracellular] + pmet_LCADi_Dm [mitochondria] => D-lactate [mitochondria] + 2 H+ [mitochondria] + NADH [mitochondria]
   Genes: ALDH5A1

139. Lactaldehyde Dehydrogenase, Mitochondrial (No4) (LCADi_DmNo4)
   0.00012626 prot_Q02252 [extracellular] + pmet_LCADi_Dm [mitochondria] => D-lactate [mitochondria] + 2 H+ [mitochondria] + NADH [mitochondria]
   Genes: ALDH6A1

140. Lactaldehyde Dehydrogenase, Mitochondrial (No5) (LCADi_DmNo5)
   7.9365e-05 prot_P30837 [extracellular] + pmet_LCADi_Dm [mitochondria] => D-lactate [mitochondria] + 2 H+ [mitochondria] + NADH [mitochondria]
   Genes: ALDH1B1

141. Lactaldehyde Dehydrogenase, Mitochondrial (No6) (LCADi_DmNo6)
   2.3148e-05 prot_P30038 [extracellular] + pmet_LCADi_Dm [mitochondria] => D-lactate [mitochondria] + 2 H+ [mitochondria] + NADH [mitochondria]
   Genes: ALDH4A1

Genes: ALDH3B1, ALDH3A1, ALDH3B2, ALDH1A3, GLO1, GLOD4, AKR1B1, AKR1B10, HAGH, HAGHL, LDHD, CYB5D1, ME2, ME3, RWDD2A, ME1, ACOT12, PCK1, PCK2, PC, PKM, PKLR, ENSG00000262785, AKR7A2, AKR1A1, CYP2E1, GRHPR, ADHFE1, ADH6, ADH1A, ADH7, ADH1B, ADH5, ADH4, ADH1C, ALDH3A2, ALDH9A1, ALDH7A1, ALDH2, ALDH1B1, PTGR3, AUH, LDHB, LDHA, UEVLD, LDHC, LDHAL6A, LDHAL6B, ALDH18A1, ALDH5A1, ALDH6A1, ALDH4A1